Cardiolipin Biosynthesis CL(16:1(9Z)/16:1(9Z)/20:0/20:0) (SMP0083988, PW085006)

Organism: Caenorhabditis elegans
Category: Metabolite Pathway / Metabolic

Reactions and transport
1. NADH + Dihydroxyacetone phosphate + Hydrogen Ion => NAD + Glycerol 3-phosphate; catalysed by Glycerol-3-phosphate dehydrogenase [NAD(+)], cytoplasmic (gpdh-2)
2. Palmitoleyl-CoA + Glycerol 3-phosphate => Coenzyme A + LPA(16:1(9Z)/0:0); catalysed by Probable glycerol-3-phosphate acyltransferase, mitochondrial (acl-6)
3. LPA(16:1(9Z)/0:0) + Palmitoleyl-CoA => Coenzyme A + PA(16:1(9Z)/16:1(9Z)); catalysed by Putative 1-acyl-sn-glycerol-3-phosphate acyltransferase acl-1 (acl-1)
4. Transport: PA(16:1(9Z)/16:1(9Z)) [Mitochondrial Outer Membrane] => PA(16:1(9Z)/16:1(9Z)) [Mitochondrial Inner Membrane]
5. Cytidine triphosphate + PA(16:1(9Z)/16:1(9Z)) => CDP-DG(16:1(9Z)/16:1(9Z)) + Pyrophosphate; catalysed by Phosphatidate cytidylyltransferase (cdgs-1); EC 2.7.7.41
6. CDP-DG(16:1(9Z)/16:1(9Z)) + Glycerol 3-phosphate => Cytidine monophosphate + PGP(16:1(9Z)/16:1(9Z)); catalysed by CDP-diacylglycerol--glycerol-3-phosphate 3-phosphatidyltransferase (pgs-1); EC 2.7.8.5
7. PGP(16:1(9Z)/16:1(9Z)) + Water => PG(16:1(9Z)/16:1(9Z)) + Phosphate; catalysed by Uncharacterized protein (F13D11.3)
8. CDP-DG(20:0/20:0) + PG(16:1(9Z)/16:1(9Z)) => Cytidine monophosphate + CL(16:1(9Z)/16:1(9Z)/20:0/20:0); catalysed by Probable cardiolipin synthase (CMP-forming) (crls-1)

Linked pathways
Glycolysis via Dihydroxyacetone phosphate

Proteins
Probable glycerol-3-phosphate dehydrogenase 2 (gpdh-2, P34517); Probable cardiolipin synthase (CMP-forming) (crls-1, O01916); Uncharacterized protein (F13D11.3, Q19388); CDP-diacylglycerol--glycerol-3-phosphate 3-phosphatidyltransferase (pgs-1, Q9BL79); Phosphatidate cytidylyltransferase (cdgs-1, P53439); Putative 1-acyl-sn-glycerol-3-phosphate acyltransferase acl-1 (acl-1, Q93841); Probable glycerol-3-phosphate acyltransferase, mitochondrial (acl-6, Q22949)

Metabolites
CDP-DG(16:1(9Z)/16:1(9Z)); CDP-DG(20:0/20:0); CL(16:1(9Z)/16:1(9Z)/20:0/20:0); Coenzyme A; Cytidine monophosphate; Cytidine triphosphate; Dihydroxyacetone phosphate; Glycerol 3-phosphate; Hydrogen Ion; LPA(16:1(9Z)/0:0); NAD; NADH; PA(16:1(9Z)/16:1(9Z)); PG(16:1(9Z)/16:1(9Z)); PGP(16:1(9Z)/16:1(9Z)); Palmitoleyl-CoA; Phosphate; Pyrophosphate; Water

Summary
Cardiolipin (CL) is an important component of the inner mitochondrial membrane where it constitutes about 20% of the total lipid composition. It is essential for the optimal function of numerous enzymes that are involved in mitochondrial energy metabolism (Wikipedia). Cardiolipin biosynthesis occurs mainly in the mitochondria, but there also exists an alternative synthesis route for CDP-diacylglycerol that takes place in the endoplasmic reticulum. This second route may supplement this pathway. All membrane-localized enzymes are coloured dark green in the image. First, dihydroxyacetone phosphate (or glycerone phosphate) from glycolysis is used by the cytosolic enzyme glycerol-3-phosphate dehydrogenase [NAD(+)] to synthesize sn-glycerol 3-phosphate. Second, the mitochondrial outer membrane enzyme glycerol-3-phosphate acyltransferase esterifies an acyl-group to the sn-1 position of sn-glycerol 3-phosphate to form 1-acyl-sn-glycerol 3-phosphate (lysophosphatidic acid or LPA). Third, the enzyme 1-acyl-sn-glycerol-3-phosphate acyltransferase converts LPA into phosphatidic acid (PA or 1,2-diacyl-sn-glycerol 3-phosphate) by esterifying an acyl-group to the sn-2 position of the glycerol backbone. PA is then transferred to the inner mitochondrial membrane to continue cardiolipin synthesis. Fourth, magnesium-dependent phosphatidate cytidylyltransferase catalyzes the conversion of PA into CDP-diacylglycerol. Fifth, CDP-diacylglycerol--glycerol-3-phosphate 3-phosphatidyltransferase synthesizes phosphatidylglycerophosphate (PGP). Sixth, phosphatidylglycerophosphatase and protein-tyrosine phosphatase dephosphorylates PGP to form phosphatidylglycerol (PG). Last, cardiolipin synthase catalyzes the synthesis of cardiolipin by transferring a phosphatidyl group from a second CDP-diacylglycerol to PG.

References
PMID 22409430, PMID 28978773, PMID 26121959, PMID 7906398, PMID 9851916, PMID 24449268